# Degradation of aromatic compounds - Helicobacter pylori UM032
KEGG pathway hpyr01220
Organism: Helicobacter pylori UM032 (Prokaryotes > Bacteria > Campylobacterota > Helicobacter)
Genes are placed on KEGG's reference pathway by orthology. The organism may not use every step.
Class: Pathway map

Reactions
* 2-Hydroxymuconate <=> gamma-Oxalocrotonate (R03966, EC 5.3.2.6). Catalysed by 4-oxalocrotonate tautomerase: K747_06305.
* 2-Hydroxy-5-methyl-cis,cis-muconate <=> 2-Oxo-5-methyl-cis-muconate (R05389, EC 5.3.2.6). Catalysed by 4-oxalocrotonate tautomerase: K747_06305.
* Phenol => 4-Hydroxybenzoate. 4-Hydroxybenzoate <=> Phenol + CO2 (R01238, EC 4.1.1.61). Catalysed by flavin prenyltransferase: K747_03805.
